Pyrimidine metabolism in Isosphaera pallida ATCC 43644
Subsystem of KBase model GCF_000186345.1, a genome-scale metabolic model of Isosphaera pallida ATCC 43644. It holds 30 reactions and 27 genes.
The model file names no subsystems; reactions are grouped by the subsystem or pathway that their identifiers have in BiGG, VMH, KEGG or MetaCyc, so a group may be only a fragment of its pathway.

1. ATP:CMP phosphotransferase, EC 2.7.4.14, 2.7.4.25
   ATP + CMP + H+ <=> ADP + CDP  (cytosol)
   Genes: ISOP_RS03350

2. ATP:CDP phosphotransferase, EC 2.7.4.6
   ATP + CDP <=> ADP + CTP  (cytosol)
   Genes: ISOP_RS08785

3. UTP:ammonia ligase(ADP-forming), EC 6.3.4.2
   ATP + NH3 + UTP <=> ADP + Phosphate + CTP + 2 H+  (cytosol)
   Genes: ISOP_RS08295

4. 2'-Deoxyuridine 5'-triphosphate:oxydized-thioredoxin 2'-oxidoreductase, EC 1.17.4.2
   CTP + trdrd => H2O + dCTP + trdox  (cytosol)

5. ATP:dCDP phosphotransferase, EC 2.7.4.6
   ATP + dCDP <=> ADP + dCTP  (cytosol)
   Genes: ISOP_RS08785

6. NADPH:oxidized-thioredoxin oxidoreductase, EC 1.6.4.5, 1.8.1.9
   NADPH + H+ + trdox <=> NADP + trdrd  (cytosol)
   Genes: ISOP_RS00110

7. 2'-Deoxyuridine 5'-diphosphate:oxidized-thioredoxin 2'-oxidoreductase, EC 1.17.4.1
   UDP + trdrd => H2O + dUDP + trdox  (cytosol)

8. ATP:dUDP phosphotransferase, EC 2.7.4.6
   ATP + dUDP <=> ADP + dUTP  (cytosol)
   Genes: ISOP_RS08785

9. ATP:dUMP phosphotransferase, EC 2.7.4.4, 2.7.4.9
   ATP + H+ + dUMP <=> ADP + dUDP  (cytosol)
   Genes: ISOP_RS02165

10. ATP:dCMP phosphotransferase, EC 2.7.4.14, 2.7.4.25
   ATP + H+ + dCMP <=> ADP + dCDP  (cytosol)
   Genes: ISOP_RS03350

11. Orotidine-5'-phosphate:diphosphate phospho-alpha-D-ribosyl-transferase, EC 2.4.2.10
   PRPP + Orotate => PPi + H+ + Orotidylic acid  (cytosol)
   Genes: ISOP_RS15775

12. orotidine-5'-phosphate carboxy-lyase (UMP-forming), EC 4.1.1.23
   H+ + Orotidylic acid => CO2 + UMP  (cytosol)
   Genes: ISOP_RS09710

13. ATP:UMP phosphotransferase, EC 2.7.4.14, 2.7.4.22, 2.7.4.4
   ATP + H+ + UMP <=> ADP + UDP  (cytosol)
   Genes: ISOP_RS02165

14. (S)-Dihydroorotate amidohydrolase, EC 3.5.2.3
   H2O + S-Dihydroorotate <=> H+ + N-Carbamoyl-L-aspartate  (cytosol)
   Genes: ISOP_RS07960

15. ITP:cytidine 5'-phosphotransferase, EC 2.7.1.48
   ITP + Cytidine <=> CMP + H+ + IDP  (cytosol)
   Genes: ISOP_RS03350

16. hydrogen-carbonate:L-glutamine amido-ligase (ADP-forming, carbamate-phosphorylating), EC 6.3.5.5
   H2O + 2 ATP + L-Glutamine + H2CO3 => 2 ADP + Phosphate + L-Glutamate + 2 H+ + Carbamoylphosphate  (cytosol)
   Genes: ISOP_RS17885 and ISOP_RS00030

17. Carbamoyl-phosphate:L-aspartate carbamoyltransferase, EC 2.1.3.2
   L-Aspartate + Carbamoylphosphate => Phosphate + H+ + N-Carbamoyl-L-aspartate  (cytosol)
   Genes: ISOP_RS07965

18. Deoxycytidine aminohydrolase, EC 3.5.4.14, 3.5.4.5
   H2O + H+ + Deoxycytidine => NH3 + Deoxyuridine  (cytosol)
   Genes: ISOP_RS05540

19. deoxyuridine:orthophosphate 2-deoxy-D-ribosyltransferase, EC 2.4.2.1, 2.4.2.23, 2.4.2.3
   Phosphate + Deoxyuridine <=> Uracil + deoxyribose-1-phosphate  (cytosol)
   Genes: (ISOP_RS01480 and ISOP_RS07945) or ISOP_RS15995

20. uracil hydro-lyase (adding D-ribose 5-phosphate;pseudouridine-5'-phosphate-forming), EC 3.2.-.-, 4.2.1.70
   Uracil + ribose-5-phosphate => H2O + Pseudouridine 5'-phosphate  (cytosol)
   Genes: (ISOP_RS00835 and ISOP_RS00185) or (ISOP_RS07685 and ISOP_RS21970 and ISOP_RS02650)

21. UMP:diphosphate phospho-alpha-D-ribosyltransferase, EC 2.4.2.9
   Uracil + PRPP => PPi + H+ + UMP  (cytosol)
   Genes: ISOP_RS07970 and ISOP_RS06460

22. Uridine:phosphate alpha-D-ribosyltransferase, EC 2.4.2.2, 2.4.2.3
   Phosphate + Uridine <=> Uracil + Ribose 1-phosphate  (cytosol)
   Genes: ISOP_RS15995

23. Cytidine:orthophosphate alpha-D-ribosyltransferase, EC 2.4.2.2
   Phosphate + Cytidine <=> Cytosine + Ribose 1-phosphate  (cytosol)
   Genes: ISOP_RS15995

24. Cytidine aminohydrolase, EC 3.5.4.5
   H2O + H+ + Cytidine => NH3 + Uridine  (cytosol)
   Genes: ISOP_RS05540

25. 2'-Deoxyuridine 5'-monophosphate phosphohydrolase, EC 3.1.3.5
   H2O + dUMP => Phosphate + Deoxyuridine  (cytosol)
   Genes: ISOP_RS16185 and ISOP_RS00075

26. ATP:UDP phosphotransferase, EC 2.7.4.6
   ATP + UDP <=> ADP + UTP  (cytosol)
   Genes: ISOP_RS08785

27. UTP:L-glutamine amido-ligase (ADP-forming), EC 6.3.4.2
   H2O + ATP + L-Glutamine + UTP => ADP + Phosphate + L-Glutamate + CTP + 2 H+  (cytosol)
   Genes: ISOP_RS08295

28. 5,10-Methylenetetrahydrofolate:dUMP C-methyltransferase, EC 2.1.1.45
   5-10-Methylenetetrahydrofolate + dUMP => dTMP + Dihydrofolate  (cytosol)
   Genes: ISOP_RS11870

29. ATP:dTMP phosphotransferase, EC 2.7.4.12, 2.7.4.13, 2.7.4.9
   ATP + H+ + dTMP <=> ADP + dTDP  (cytosol)
   Genes: ISOP_RS04805 and ISOP_RS00475

30. ATP:dTDP phosphotransferase, EC 2.7.4.6
   ATP + dTDP <=> ADP + TTP  (cytosol)
   Genes: ISOP_RS08785